A KEGG organism pathway
Organism: Mannheimia succiniciproducens (Prokaryotes > Bacteria > other Gammaproteobacteria > Basfia)
The steps and any description are KEGG's general ones. This genome's genes are matched to them by orthology.

[Reaction sequence 1]
1. L-Glutamate => L-Glutamyl-tRNA(Glu). tRNA(Glu) + L-Glutamate + ATP <=> L-Glutamyl-tRNA(Glu) + Diphosphate + AMP (R05578, EC 6.1.1.17). Catalysed by glutamyl-tRNA synthetase: glnS (MS0490).
2. L-Glutamyl-tRNA(Glu) => (S)-4-Amino-5-oxopentanoate. L-Glutamyl-tRNA(Glu) + NADPH + H+ <=> (S)-4-Amino-5-oxopentanoate + tRNA(Glu) + NADP+ (R04109, EC 1.2.1.70). Catalysed by glutamyl-tRNA reductase: hemA (MS1324).
3. (S)-4-Amino-5-oxopentanoate => 5-Aminolevulinate. 5-Aminolevulinate <=> (S)-4-Amino-5-oxopentanoate (R02272, EC 5.4.3.8). Catalysed by glutamate-1-semialdehyde 2,1-aminomutase: hemL (MS0910).
4. 5-Aminolevulinate => Porphobilinogen. 2 5-Aminolevulinate <=> Porphobilinogen + 2 H2O (R00036, EC 4.2.1.24). Catalysed by porphobilinogen synthase: hemB (MS0503).
5. Porphobilinogen => Hydroxymethylbilane. 4 Porphobilinogen + H2O <=> Hydroxymethylbilane + 4 Ammonia (R00084, EC 2.5.1.61). Catalysed by hydroxymethylbilane synthase: hemC (MS0276).
6. Hydroxymethylbilane => Uroporphyrinogen III. Hydroxymethylbilane <=> Uroporphyrinogen III + H2O (R03165, EC 4.2.1.75). Catalysed by uroporphyrinogen-III synthase: hemD (MS0275).
7. Uroporphyrinogen III => Coproporphyrinogen III. Uroporphyrinogen III <=> Coproporphyrinogen III + 4 CO2 (R03197, EC 4.1.1.37). Catalysed by uroporphyrinogen decarboxylase: hemE (MS0183).
8. Coproporphyrinogen III => Protoporphyrinogen IX. Coproporphyrinogen III + 2 S-Adenosyl-L-methionine <=> Protoporphyrinogen IX + 2 CO2 + 2 L-Methionine + 2 5'-Deoxyadenosine (R06895, EC 1.3.98.3). Catalysed by oxygen-independent coproporphyrinogen III oxidase: hemN (MS0228).
9. Protoporphyrinogen IX => Protoporphyrin. Protoporphyrinogen IX + 3 Quinone <=> Protoporphyrin + 3 Hydroquinone (R09489, EC 1.3.5.3). Catalysed by menaquinone-dependent protoporphyrinogen oxidase: fldA (MS0176).
10. Protoporphyrin => Heme. Protoporphyrin + Fe2+ <=> Heme + 2 H+ (R00310, EC 4.98.1.1). Catalysed by protoporphyrin/coproporphyrin ferrochelatase: hemH (MS1346).

[Reaction sequence 2]
1. GTP => 2,5-Diamino-6-(5-phospho-D-ribosylamino)pyrimidin-4(3H)-one. GTP + 4 H2O <=> Formate + 2,5-Diamino-6-(5-phospho-D-ribosylamino)pyrimidin-4(3H)-one + 2 Orthophosphate (R00425, EC 3.5.4.25). Catalysed by GTP cyclohydrolase II: ribA (MS1533).
2. 2,5-Diamino-6-(5-phospho-D-ribosylamino)pyrimidin-4(3H)-one => 5-Amino-6-(5'-phosphoribosylamino)uracil. 2,5-Diamino-6-(5-phospho-D-ribosylamino)pyrimidin-4(3H)-one + H2O <=> 5-Amino-6-(5'-phosphoribosylamino)uracil + Ammonia (R03459, EC 3.5.4.26). Catalysed by diaminohydroxyphosphoribosylaminopyrimidine deaminase / 5-amino-6-(5-phosphoribosylamino)uracil reductase: ribD (MS1374).
3. 5-Amino-6-(5'-phosphoribosylamino)uracil => 5-Amino-6-(5'-phospho-D-ribitylamino)uracil. 5-Amino-6-(5'-phospho-D-ribitylamino)uracil + NADP+ <=> 5-Amino-6-(5'-phosphoribosylamino)uracil + NADPH + H+ (R03458, EC 1.1.1.193). Catalysed by diaminohydroxyphosphoribosylaminopyrimidine deaminase / 5-amino-6-(5-phosphoribosylamino)uracil reductase: ribD.
4. 5-Amino-6-(5'-phospho-D-ribitylamino)uracil => 5-Amino-6-(1-D-ribitylamino)uracil. 5-Amino-6-(5'-phospho-D-ribitylamino)uracil + H2O <=> 5-Amino-6-(1-D-ribitylamino)uracil + Orthophosphate (R07280, EC 3.1.3.104). Catalysed by FMN hydrolase / 5-amino-6-(5-phospho-D-ribitylamino)uracil phosphatase: MS0522.
5. New starting compound: D-Ribulose 5-phosphate => L-3,4-Dihydroxybutan-2-one 4-phosphate. D-Ribulose 5-phosphate <=> L-3,4-Dihydroxybutan-2-one 4-phosphate + Formate (R07281, EC 4.1.99.12). Catalysed by 3,4-dihydroxy 2-butanone 4-phosphate synthase: ribB (MS0172).
6. 5-Amino-6-(1-D-ribitylamino)uracil + L-3,4-Dihydroxybutan-2-one 4-phosphate => 6,7-Dimethyl-8-(D-ribityl)lumazine. 5-Amino-6-(1-D-ribitylamino)uracil + L-3,4-Dihydroxybutan-2-one 4-phosphate <=> 6,7-Dimethyl-8-(D-ribityl)lumazine + 2 H2O + Orthophosphate (R04457, EC 2.5.1.78). Catalysed by 6,7-dimethyl-8-ribityllumazine synthase: ribH (MS0976).
7. 6,7-Dimethyl-8-(D-ribityl)lumazine => Riboflavin. 2 6,7-Dimethyl-8-(D-ribityl)lumazine <=> Riboflavin + 5-Amino-6-(1-D-ribitylamino)uracil (R00066, EC 2.5.1.9). Catalysed by riboflavin synthase: ribC (MS1313).
8. Riboflavin => FMN. ATP + Riboflavin <=> ADP + FMN (R00549, EC 2.7.1.26). Catalysed by riboflavin kinase / FMN adenylyltransferase: ribF (MS1752).
9. FMN => FAD. ATP + FMN <=> Diphosphate + FAD (R00161, EC 2.7.7.2). Catalysed by riboflavin kinase / FMN adenylyltransferase: ribF.

[Reaction sequence 3]
1. L-Glutamyl-tRNA(Glu) => (S)-4-Amino-5-oxopentanoate. Reaction R04109 (hemA), as in step 2 of reaction sequence 1.
2. (S)-4-Amino-5-oxopentanoate => 5-Aminolevulinate. Reaction R02272 (hemL), as in step 3 of reaction sequence 1.
3. 5-Aminolevulinate => Porphobilinogen. Reaction R00036 (hemB), as in step 4 of reaction sequence 1.
4. Porphobilinogen => Hydroxymethylbilane. Reaction R00084 (hemC), as in step 5 of reaction sequence 1.
5. Hydroxymethylbilane => Uroporphyrinogen III. Reaction R03165 (hemD), as in step 6 of reaction sequence 1.
6. Uroporphyrinogen III => Precorrin 2. 2 S-Adenosyl-L-methionine + Uroporphyrinogen III <=> 2 S-Adenosyl-L-homocysteine + Precorrin 2 (R03194, EC 2.1.1.107). Catalysed by uroporphyrin-III C-methyltransferase / precorrin-2 dehydrogenase / sirohydrochlorin ferrochelatase: cysG (MS1254); uroporphyrin-III C-methyltransferase: hemX (MS0274).
7. Precorrin 2 => Sirohydrochlorin. Precorrin 2 + NAD+ <=> Sirohydrochlorin + NADH + H+ (R03947, EC 1.3.1.76). Catalysed by uroporphyrin-III C-methyltransferase / precorrin-2 dehydrogenase / sirohydrochlorin ferrochelatase: cysG.
8. Sirohydrochlorin => Siroheme. Siroheme + 2 H+ <=> Fe2+ + Sirohydrochlorin (R02864, EC 4.99.1.4). Catalysed by uroporphyrin-III C-methyltransferase / precorrin-2 dehydrogenase / sirohydrochlorin ferrochelatase: cysG.

[Reaction sequence 4 (genes listed for only part of it)]
1. GTP => Formamidopyrimidine nucleoside triphosphate. GTP + H2O <=> Formamidopyrimidine nucleoside triphosphate (R00428, EC 3.5.4.16). Catalysed by GTP cyclohydrolase IA: folE (MS1043).
2. Formamidopyrimidine nucleoside triphosphate => 2,5-Diaminopyrimidine nucleoside triphosphate. Formamidopyrimidine nucleoside triphosphate + H2O <=> 2,5-Diaminopyrimidine nucleoside triphosphate + Formate (R05046, EC 3.5.4.16). Catalysed by GTP cyclohydrolase IA: folE.
3. 2,5-Diaminopyrimidine nucleoside triphosphate <=> 2,5-Diamino-6-(5'-triphosphoryl-3',4'-trihydroxy-2'-oxopentyl)-amino-4-oxopyrimidine (R05048, EC 3.5.4.16). Catalysed by GTP cyclohydrolase IA: folE.
4. 2,5-Diamino-6-(5'-triphosphoryl-3',4'-trihydroxy-2'-oxopentyl)-amino-4-oxopyrimidine => 7,8-Dihydroneopterin 3'-triphosphate. 7,8-Dihydroneopterin 3'-triphosphate + H2O <=> 2,5-Diamino-6-(5'-triphosphoryl-3',4'-trihydroxy-2'-oxopentyl)-amino-4-oxopyrimidine (R04639, EC 3.5.4.16). Catalysed by GTP cyclohydrolase IA: folE.
5. 7,8-Dihydroneopterin 3'-triphosphate => Dihydroneopterin phosphate. 7,8-Dihydroneopterin 3'-triphosphate + H2O <=> Dihydroneopterin phosphate + Diphosphate (R04638, EC 3.6.1.67). Catalysed by dihydroneopterin triphosphate diphosphatase: mutT (MS0709).
6. Dihydroneopterin phosphate => 7,8-Dihydroneopterin. Reaction R04621. No gene is listed for this step.
7. 7,8-Dihydroneopterin => 6-(Hydroxymethyl)-7,8-dihydropterin. 7,8-Dihydroneopterin <=> Glycolaldehyde + 6-(Hydroxymethyl)-7,8-dihydropterin (R03504, EC 4.1.2.25). Catalysed by 7,8-dihydroneopterin aldolase/epimerase/oxygenase: folB (MS1824).
8. 6-(Hydroxymethyl)-7,8-dihydropterin => 6-Hydroxymethyl-7,8-dihydropterin diphosphate. ATP + 6-(Hydroxymethyl)-7,8-dihydropterin <=> AMP + 6-Hydroxymethyl-7,8-dihydropterin diphosphate (R03503, EC 2.7.6.3). Catalysed by 2-amino-4-hydroxy-6-hydroxymethyldihydropteridine diphosphokinase: folK (MS0925).
9. From the product of step 7: 6-(Hydroxymethyl)-7,8-dihydropterin => Dihydropteroate. 6-(Hydroxymethyl)-7,8-dihydropterin + 4-Aminobenzoate <=> Dihydropteroate + H2O (R03066, EC 2.5.1.15). Catalysed by dihydropteroate synthase: folP (MS0966).
10. From the product of step 8: 6-Hydroxymethyl-7,8-dihydropterin diphosphate => Dihydropteroate. 6-Hydroxymethyl-7,8-dihydropterin diphosphate + 4-Aminobenzoate <=> Diphosphate + Dihydropteroate (R03067, EC 2.5.1.15). Catalysed by dihydropteroate synthase: folP.
11. Dihydropteroate => Dihydrofolate. ATP + Dihydropteroate + L-Glutamate <=> ADP + Orthophosphate + Dihydrofolate (R02237, EC 6.3.2.12, 6.3.2.17). Catalysed by dihydrofolate synthase / folylpolyglutamate synthase: folC (MS1173).
12. Dihydrofolate <=> Tetrahydrofolate. Tetrahydrofolate + NAD+ <=> Dihydrofolate + NADH + H+ (R00936, EC 1.5.1.3). Catalysed by dihydrofolate reductase: folA (MS1858). Alternatively: Tetrahydrofolate + NADP+ <=> Dihydrofolate + NADPH + H+ (R00939, EC 1.5.1.3). Catalysed by dihydrofolate reductase: folA.

[Reaction sequence 5]
1. UMP <=> UDP. ATP + UMP <=> ADP + UDP (R00158, EC 2.7.4.22). Catalysed by uridylate kinase: pyrH (MS1930).
2. UDP <=> UTP. ATP + UDP <=> ADP + UTP (R00156, EC 2.7.4.6). Catalysed by nucleoside-diphosphate kinase: ndk (MS0668).
3. UTP => CTP. ATP + UTP + Ammonia <=> ADP + Orthophosphate + CTP (R00571, EC 6.3.4.2). Catalysed by CTP synthase: pyrG (MS0255). Alternatively: ATP + UTP + L-Glutamine + H2O <=> ADP + Orthophosphate + CTP + L-Glutamate (R00573, EC 6.3.4.2). Catalysed by CTP synthase: pyrG.
4. CTP <=> CDP. ATP + CDP <=> ADP + CTP (R00570, EC 2.7.4.6). Catalysed by nucleoside-diphosphate kinase: ndk.

[Reaction sequence 6]
1. Pantothenate => D-4'-Phosphopantothenate. ATP + Pantothenate <=> ADP + D-4'-Phosphopantothenate (R03018, EC 2.7.1.33). Catalysed by type I pantothenate kinase: coaA (MS2188).
2. D-4'-Phosphopantothenate => (R)-4'-Phosphopantothenoyl-L-cysteine. CTP + D-4'-Phosphopantothenate + L-Cysteine <=> CMP + Diphosphate + (R)-4'-Phosphopantothenoyl-L-cysteine (R04231, EC 6.3.2.5). Catalysed by phosphopantothenoylcysteine decarboxylase / phosphopantothenate---cysteine ligase: dfp (MS1938).
3. (R)-4'-Phosphopantothenoyl-L-cysteine => Pantetheine 4'-phosphate. (R)-4'-Phosphopantothenoyl-L-cysteine <=> Pantetheine 4'-phosphate + CO2 (R03269, EC 4.1.1.36). Catalysed by phosphopantothenoylcysteine decarboxylase / phosphopantothenate---cysteine ligase: dfp.
4. Pantetheine 4'-phosphate => Dephospho-CoA. ATP + Pantetheine 4'-phosphate <=> Diphosphate + Dephospho-CoA (R03035, EC 2.7.7.3). Catalysed by pantetheine-phosphate adenylyltransferase: coaD (MS1951).
5. Dephospho-CoA => CoA. ATP + Dephospho-CoA <=> ADP + CoA (R00130, EC 2.7.1.24). Catalysed by dephospho-CoA kinase: coaE (MS0359).

[Reaction sequence 7]
1. GTP => (8S)-3',8-Cyclo-7,8-dihydroguanosine 5'-triphosphate. GTP + S-Adenosyl-L-methionine + Reduced acceptor <=> (8S)-3',8-Cyclo-7,8-dihydroguanosine 5'-triphosphate + 5'-Deoxyadenosine + L-Methionine + Acceptor (R09394, EC 4.1.99.22). Catalysed by GTP 3',8-cyclase: moaA (MS1021).
2. (8S)-3',8-Cyclo-7,8-dihydroguanosine 5'-triphosphate => Precursor Z. (8S)-3',8-Cyclo-7,8-dihydroguanosine 5'-triphosphate + H2O <=> Precursor Z + Diphosphate (R11372, EC 4.6.1.17). Catalysed by cyclic pyranopterin monophosphate synthase: moaC (MS1022).
3. Precursor Z => Molybdopterin. Precursor Z + 2 Thiocarboxy-[sulfur-carrier protein] <=> Molybdopterin + 2 Sulfur-carrier protein (R09395, EC 2.8.1.12). Catalysed by molybdopterin synthase catalytic subunit: moaE (MS1024).
4. Molybdopterin => Adenylated molybdopterin. ATP + Molybdopterin <=> Diphosphate + Adenylated molybdopterin (R09726, EC 2.7.7.75). Catalysed by molybdopterin adenylyltransferase: moaB (MS0425).
5. Adenylated molybdopterin => Molybdoenzyme molybdenum cofactor. Adenylated molybdopterin + Molybdate <=> Molybdoenzyme molybdenum cofactor + AMP + H2O (R09735, EC 2.10.1.1). Catalysed by molybdopterin molybdotransferase: moeA (MS1005).

[Reaction sequence 8]
1. IMP => N6-(1,2-Dicarboxyethyl)-AMP. GTP + IMP + L-Aspartate <=> GDP + Orthophosphate + N6-(1,2-Dicarboxyethyl)-AMP (R01135, EC 6.3.4.4). Catalysed by adenylosuccinate synthase: purA (MS1621).
2. N6-(1,2-Dicarboxyethyl)-AMP => AMP. N6-(1,2-Dicarboxyethyl)-AMP <=> Fumarate + AMP (R01083, EC 4.3.2.2). Catalysed by adenylosuccinate lyase: purB (MS0297).
3. AMP => ADP. ATP + AMP <=> 2 ADP (R00127, EC 2.7.4.3). Catalysed by adenylate kinase: adk (MS0796).
4. ADP => ATP. ATP + NDP <=> ADP + Nucleoside triphosphate (R00331, EC 2.7.4.6). Catalysed by nucleoside-diphosphate kinase: ndk.

[Reaction sequence 9]
1. Octanoyl-[acp] => [Lipoyl-carrier protein E2]-N6-octanoyl-L-lysine. Octanoyl-[acp] + Lipoyl-carrier protein E2 <=> [Lipoyl-carrier protein E2]-N6-octanoyl-L-lysine + Acyl-carrier protein (R12427, EC 2.3.1.181). Catalysed by lipoyl(octanoyl) transferase: lipB (MS1827).
2. [Lipoyl-carrier protein E2]-N6-octanoyl-L-lysine => Enzyme N6-(dihydrolipoyl)lysine. [Lipoyl-carrier protein E2]-N6-octanoyl-L-lysine + [Fe-S] cluster scaffold protein carrying a [4Fe-4S]2+ cluster + 2 S-Adenosyl-L-methionine + 2 Reduced [2Fe-2S] ferredoxin + 8 H+ <=> Enzyme N6-(dihydrolipoyl)lysine + [Fe-S] cluster scaffold protein + 2 Hydrogen sulfide + 4 Fe2+ + 2 L-Methionine + 2 5'-Deoxyadenosine + 2 Oxidized [2Fe-2S] ferredoxin (R12423, EC 2.8.1.8). Catalysed by lipoyl synthase: lipA (MS1826).
3. From the substrate of step 1: Octanoyl-[acp] => [Glycine cleavage system H]-N6-octanoyl-L-lysine. Octanoyl-[acp] + Glycine cleavage system H <=> [Glycine cleavage system H]-N6-octanoyl-L-lysine + Acyl-carrier protein (R12428, EC 2.3.1.181). Catalysed by lipoyl(octanoyl) transferase: lipB.
4. [Glycine cleavage system H]-N6-octanoyl-L-lysine => Dihydrolipoylprotein. [Glycine cleavage system H]-N6-octanoyl-L-lysine + [Fe-S] cluster scaffold protein carrying a [4Fe-4S]2+ cluster + 2 S-Adenosyl-L-methionine + 2 Reduced [2Fe-2S] ferredoxin + 8 H+ <=> Dihydrolipoylprotein + [Fe-S] cluster scaffold protein + 2 Hydrogen sulfide + 4 Fe2+ + 2 L-Methionine + 2 5'-Deoxyadenosine + 2 Oxidized [2Fe-2S] ferredoxin (R12424, EC 2.8.1.8). Catalysed by lipoyl synthase: lipA.

[Reaction sequence 10 (genes listed for only part of it)]
1. Chorismate <=> Isochorismate (R01717, EC 5.4.4.2). Catalysed by menaquinone-specific isochorismate synthase: menF (MS1795).
2. Isochorismate => 2-Succinyl-5-enolpyruvyl-6-hydroxy-3-cyclohexene-1-carboxylate. Isochorismate + 2-Oxoglutarate <=> 2-Succinyl-5-enolpyruvyl-6-hydroxy-3-cyclohexene-1-carboxylate + CO2 (R08165, EC 2.2.1.9). Catalysed by 2-succinyl-5-enolpyruvyl-6-hydroxy-3-cyclohexene-1-carboxylate synthase: menD (MS1794).
3. 2-Succinyl-5-enolpyruvyl-6-hydroxy-3-cyclohexene-1-carboxylate => (1R,6R)-6-Hydroxy-2-succinylcyclohexa-2,4-diene-1-carboxylate. 2-Succinyl-5-enolpyruvyl-6-hydroxy-3-cyclohexene-1-carboxylate <=> (1R,6R)-6-Hydroxy-2-succinylcyclohexa-2,4-diene-1-carboxylate + Pyruvate (R08166, EC 4.2.99.20). Catalysed by 2-succinyl-6-hydroxy-2,4-cyclohexadiene-1-carboxylate synthase: mhpC (MS1793).
4. (1R,6R)-6-Hydroxy-2-succinylcyclohexa-2,4-diene-1-carboxylate => 2-Succinylbenzoate. 2-Succinylbenzoate + H2O <=> (1R,6R)-6-Hydroxy-2-succinylcyclohexa-2,4-diene-1-carboxylate (R04031, EC 4.2.1.113). Catalysed by o-succinylbenzoate synthase: dgoA (MS1791).
5. 2-Succinylbenzoate => 2-Succinylbenzoyl-CoA. ATP + 2-Succinylbenzoate + CoA <=> AMP + Diphosphate + 2-Succinylbenzoyl-CoA (R04030, EC 6.2.1.26). Catalysed by o-succinylbenzoate---CoA ligase: caiC (MS0864).
6. 2-Succinylbenzoyl-CoA => 1,4-Dihydroxy-2-naphthoyl-CoA. 2-Succinylbenzoyl-CoA <=> 1,4-Dihydroxy-2-naphthoyl-CoA + H2O (R07263, EC 4.1.3.36). Catalysed by naphthoate synthase: menB (MS1792).
7. 1,4-Dihydroxy-2-naphthoyl-CoA => 1,4-Dihydroxy-2-naphthoate. 1,4-Dihydroxy-2-naphthoyl-CoA + H2O <=> 1,4-Dihydroxy-2-naphthoate + CoA (R07262, EC 3.1.2.28). Catalysed by 1,4-dihydroxy-2-naphthoyl-CoA hydrolase: paaI (MS1345).
8. 1,4-Dihydroxy-2-naphthoate + all-trans-Polyprenyl diphosphate => Demethylmenaquinol. all-trans-Polyprenyl diphosphate + 1,4-Dihydroxy-2-naphthoate <=> Demethylmenaquinol + Diphosphate + CO2 (R10757, EC 2.5.1.74). Catalysed by 1,4-dihydroxy-2-naphthoate polyprenyltransferase: menA (MS1840).
9. Demethylmenaquinol => Menaquinol. Reaction R09736. No gene is listed for this step.

[Reaction sequence 11 (genes listed for only part of it)]
1. Malonyl-[acyl-carrier protein] => Malonyl-[acp] methyl ester. Reaction R09543. No gene is listed for this step.
2. Malonyl-[acp] methyl ester => 3-Ketoglutaryl-[acp] methyl ester. Malonyl-[acp] methyl ester + Malonyl-[acyl-carrier protein] <=> 3-Ketoglutaryl-[acp] methyl ester + CO2 + Acyl-carrier protein (R10115, EC 2.3.1.41). Catalysed by 3-oxoacyl-[acyl-carrier-protein] synthase I: fabB (MS1591).
3. 3-Ketoglutaryl-[acp] methyl ester => 3-Hydroxyglutaryl-[acp] methyl ester. 3-Ketoglutaryl-[acp] methyl ester + NADPH + H+ <=> 3-Hydroxyglutaryl-[acp] methyl ester + NADP+ (R10116, EC 1.1.1.100). Catalysed by 3-oxoacyl-[acyl-carrier protein] reductase: fabG (MS1874).
4. 3-Hydroxyglutaryl-[acp] methyl ester => Enoylglutaryl-[acp] methyl ester. 3-Hydroxyglutaryl-[acp] methyl ester <=> Enoylglutaryl-[acp] methyl ester + H2O (R10117, EC 4.2.1.59). Catalysed by 3-hydroxyacyl-[acyl-carrier-protein] dehydratase: fabA (MS0460).
5. Enoylglutaryl-[acp] methyl ester => Glutaryl-[acp] methyl ester. Enoylglutaryl-[acp] methyl ester + NADPH + H+ <=> Glutaryl-[acp] methyl ester + NADP+ (R10118, EC 1.3.1.10). Catalysed by enoyl-[acyl-carrier protein] reductase I: fabI (MS1467).
6. Glutaryl-[acp] methyl ester => 3-Ketopimeloyl-[acp] methyl ester. Glutaryl-[acp] methyl ester + Malonyl-[acyl-carrier protein] <=> 3-Ketopimeloyl-[acp] methyl ester + CO2 + Acyl-carrier protein (R10119, EC 2.3.1.41). Catalysed by 3-oxoacyl-[acyl-carrier-protein] synthase I: fabB.
7. 3-Ketopimeloyl-[acp] methyl ester => 3-Hydroxypimeloyl-[acp] methyl ester. 3-Ketopimeloyl-[acp] methyl ester + NADPH + H+ <=> 3-Hydroxypimeloyl-[acp] methyl ester + NADP+ (R10120, EC 1.1.1.100). Catalysed by 3-oxoacyl-[acyl-carrier protein] reductase: fabG.
8. 3-Hydroxypimeloyl-[acp] methyl ester => Enoylpimeloyl-[acp] methyl ester. 3-Hydroxypimeloyl-[acp] methyl ester <=> Enoylpimeloyl-[acp] methyl ester + H2O (R10121, EC 4.2.1.59). Catalysed by 3-hydroxyacyl-[acyl-carrier-protein] dehydratase: fabA.
9. Enoylpimeloyl-[acp] methyl ester => Pimeloyl-[acyl-carrier protein] methyl ester. Enoylpimeloyl-[acp] methyl ester + NADPH + H+ <=> Pimeloyl-[acyl-carrier protein] methyl ester + NADP+ (R10122, EC 1.3.1.10). Catalysed by enoyl-[acyl-carrier protein] reductase I: fabI.
10. Pimeloyl-[acyl-carrier protein] methyl ester => Pimeloyl-[acyl-carrier protein]. Reaction R09725. No gene is listed for this step.

[Reaction sequence 12 (genes listed for only part of it)]
1. L-Glutamine => Carbamoyl phosphate. 2 ATP + L-Glutamine + HCO3- + H2O <=> 2 ADP + Orthophosphate + L-Glutamate + Carbamoyl phosphate (R00575, EC 6.3.5.5). Catalysed by carbamoyl-phosphate synthase large subunit: carB (MS1491), carB (MS2236); carbamoyl-phosphate synthase small subunit: carA (MS2237).
2. Carbamoyl phosphate => N-Carbamoyl-L-aspartate. Reaction R01397. No gene is listed for this step.
3. N-Carbamoyl-L-aspartate => (S)-Dihydroorotate. Reaction R01993. No gene is listed for this step.
4. (S)-Dihydroorotate => Orotate. (S)-Dihydroorotate + Quinone <=> Orotate + Hydroquinone (R01868, EC 1.3.5.2). Catalysed by dihydroorotate dehydrogenase: pyrD (MS1035).
5. Orotate + 5-Phospho-alpha-D-ribose 1-diphosphate => Orotidine 5'-phosphate. Orotidine 5'-phosphate + Diphosphate <=> Orotate + 5-Phospho-alpha-D-ribose 1-diphosphate (R01870, EC 2.4.2.10). Catalysed by orotate phosphoribosyltransferase: pyrE (MS0251).
6. Orotidine 5'-phosphate => UMP. Orotidine 5'-phosphate <=> UMP + CO2 (R00965, EC 4.1.1.23). Catalysed by orotidine-5'-phosphate decarboxylase: pyrF (MS1472).

[Reaction sequence 13 (genes listed for only part of it)]
1. Tetrahydrofolate => 5,10-Methylenetetrahydrofolate. 5,10-Methylenetetrahydrofolate + Glycine + H2O <=> Tetrahydrofolate + L-Serine (R00945, EC 2.1.2.1). Catalysed by glycine hydroxymethyltransferase: glyA (MS1295).
2. 5,10-Methylenetetrahydrofolate <=> 5,10-Methenyltetrahydrofolate. 5,10-Methylenetetrahydrofolate + NADP+ <=> 5,10-Methenyltetrahydrofolate + NADPH (R01220, EC 1.5.1.5). Catalysed by methylenetetrahydrofolate dehydrogenase (NADP+) / methenyltetrahydrofolate cyclohydrolase: folD (MS1852).
3. 5,10-Methenyltetrahydrofolate <=> 10-Formyltetrahydrofolate. 5,10-Methenyltetrahydrofolate + H2O <=> 10-Formyltetrahydrofolate + H+ (R01655, EC 3.5.4.9). Catalysed by methylenetetrahydrofolate dehydrogenase (NADP+) / methenyltetrahydrofolate cyclohydrolase: folD.
4. 10-Formyltetrahydrofolate => Tetrahydrofolate. Reaction R00943. No gene is listed for this step.

[Reaction sequence 14 (genes listed for only part of it)]
1. Glycine + NAD+ => ADP-5-ethyl-4-methylthiazole-2-carboxylate. Reaction R12026. No gene is listed for this step.
2. ADP-5-ethyl-4-methylthiazole-2-carboxylate => 2-(2-Carboxy-4-methylthiazol-5-yl)ethyl phosphate. Reaction R10711. No gene is listed for this step.
3. New starting compound: Aminoimidazole ribotide => 4-Amino-2-methyl-5-(phosphooxymethyl)pyrimidine. Reaction R03472. No gene is listed for this step.
4. 4-Amino-2-methyl-5-(phosphooxymethyl)pyrimidine => 4-Amino-5-hydroxymethyl-2-methylpyrimidine diphosphate. ATP + 4-Amino-2-methyl-5-(phosphooxymethyl)pyrimidine <=> ADP + 4-Amino-5-hydroxymethyl-2-methylpyrimidine diphosphate (R04509, EC 2.7.4.7). Catalysed by hydroxymethylpyrimidine/phosphomethylpyrimidine kinase: thiD (MS0677).
5. 4-Amino-5-hydroxymethyl-2-methylpyrimidine diphosphate + 2-(2-Carboxy-4-methylthiazol-5-yl)ethyl phosphate => Thiamin monophosphate. 4-Amino-5-hydroxymethyl-2-methylpyrimidine diphosphate + 2-(2-Carboxy-4-methylthiazol-5-yl)ethyl phosphate <=> Thiamin monophosphate + Diphosphate + CO2 (R10712, EC 2.5.1.3). Catalysed by thiamine-phosphate pyrophosphorylase: thiE (MS0676).
6. Thiamin monophosphate => Thiamin diphosphate. ATP + Thiamin monophosphate <=> ADP + Thiamin diphosphate (R00617, EC 2.7.4.16). Catalysed by thiamine-monophosphate kinase: thiL (MS0974).

[Further reactions]
  Adenylyl-[sulfur-carrier protein] => Thiocarboxy-[sulfur-carrier protein]. [Enzyme]-S-sulfanylcysteine + Adenylyl-[sulfur-carrier protein] + Reduced acceptor <=> AMP + Thiocarboxy-[sulfur-carrier protein] + [Enzyme]-cysteine + Acceptor (R07461, EC 2.8.1.4). Catalysed by tRNA uracil 4-sulfurtransferase: thiI (MS1062).
  Coproporphyrin III => Fe-coproporphyrin III. Fe-coproporphyrin III + 2 H+ <=> Coproporphyrin III + Fe2+ (R11329, EC 4.99.1.9). Catalysed by protoporphyrin/coproporphyrin ferrochelatase: hemH.
  Deamino-NAD+ => NAD+. ATP + Deamino-NAD+ + Ammonia <=> AMP + Diphosphate + NAD+ (R00189, EC 6.3.1.5). Catalysed by NAD+ synthase: nadE (MS1888).
  D-Fructose 6-phosphate => D-Mannose 6-phosphate. D-Mannose 6-phosphate <=> D-Fructose 6-phosphate (R00772, EC 5.3.1.8). Catalysed by mannose-6-phosphate isomerase: manA (MS0614).
  D-Glucose 1-phosphate => UDP-glucose. UTP + D-Glucose 1-phosphate <=> Diphosphate + UDP-glucose (R00289, EC 2.7.7.9). Catalysed by UTP--glucose-1-phosphate uridylyltransferase: galU (MS0345).
  L-Gulonate => L-Gulono-1,4-lactone. L-Gulono-1,4-lactone + H2O <=> L-Gulonate (R02933, EC 3.1.1.17). Catalysed by gluconolactonase: MS0684.
  2-Oxo-3-hydroxy-4-phosphobutanoate <=> O-Phospho-4-hydroxy-L-threonine. O-Phospho-4-hydroxy-L-threonine + 2-Oxoglutarate <=> 2-Oxo-3-hydroxy-4-phosphobutanoate + L-Glutamate (R05085, EC 2.6.1.52). Catalysed by phosphoserine aminotransferase: serC (MS1573).
  Pyridoxine phosphate => Pyridoxal phosphate. Pyridoxine phosphate + Oxygen <=> Hydrogen peroxide + Pyridoxal phosphate (R00278, EC 1.4.3.5). Catalysed by pyridoxamine 5'-phosphate oxidase: pdxH (MS2064).
  7,8-Diaminononanoate => Dethiobiotin. ATP + 7,8-Diaminononanoate + CO2 <=> ADP + Orthophosphate + Dethiobiotin (R03182, EC 6.3.3.3). Catalysed by dethiobiotin synthetase: bioD (MS1006).
  Dethiobiotin => Biotin. Dethiobiotin + Sulfur donor + 2 S-Adenosyl-L-methionine + 2 e- + 2 H+ <=> Biotin + 2 L-Methionine + 2 5'-Deoxyadenosine (R01078, EC 2.8.1.6). Catalysed by biotin synthase: bioB (MS1523).
  L-Valine <=> 3-Methyl-2-oxobutanoic acid. L-Valine + 2-Oxoglutarate <=> 3-Methyl-2-oxobutanoic acid + L-Glutamate (R01214, EC 2.6.1.42). Catalysed by branched-chain amino acid aminotransferase: ilvE (MS0896).
  3-Aminopropanal => beta-Alanine. 3-Aminopropanal + NAD+ + H2O <=> beta-Alanine + NADH + H+ (R00904, EC 1.2.1.3). Catalysed by aldehyde dehydrogenase (NAD+): putA (MS1551), putA (MS2132).
  8-Amino-7-(carboxyamino)nonanoate => Dethiobiotin. 8-Amino-7-(carboxyamino)nonanoate + ATP <=> Dethiobiotin + ADP + Orthophosphate (R12934, EC 6.3.3.3). Catalysed by dethiobiotin synthetase: bioD.
  Chorismate => 4-Amino-4-deoxychorismate. Chorismate + L-Glutamine <=> 4-Amino-4-deoxychorismate + L-Glutamate (R01716, EC 2.6.1.85). Catalysed by para-aminobenzoate synthetase component II: pabA (MS2194); para-aminobenzoate synthetase component I: trpE (MS2193).
  4-Amino-4-deoxychorismate => 4-Aminobenzoate. 4-Amino-4-deoxychorismate <=> 4-Aminobenzoate + Pyruvate (R05553, EC 4.1.3.38). Catalysed by 4-amino-4-deoxychorismate lyase: ilvE (MS2192).
  Phylloquinone => Phylloquinol. Phylloquinone + NADH + H+ <=> Phylloquinol + NAD+ (R03816, EC 1.6.5.2). Catalysed by NAD(P)H dehydrogenase (quinone): mdaB (MS0836); NAD(P)H dehydrogenase (quinone): MS0142.
  GTP => 7,8-Dihydroneopterin 3'-triphosphate. GTP + H2O <=> 7,8-Dihydroneopterin 3'-triphosphate + Formate (R00424, EC 3.5.4.16). Catalysed by GTP cyclohydrolase IA: folE.
  7,8-Dihydroneopterin 3'-triphosphate => 6-Pyruvoyltetrahydropterin. 7,8-Dihydroneopterin 3'-triphosphate <=> 6-Pyruvoyltetrahydropterin + Triphosphate (R04286, EC 4.2.3.12). Catalysed by 6-pyruvoyltetrahydropterin/6-carboxytetrahydropterin synthase: MS1856.
  4-Methyl-5-(2-phosphooxyethyl)thiazole + 4-Amino-5-hydroxymethyl-2-methylpyrimidine diphosphate => Thiamin monophosphate. 4-Amino-5-hydroxymethyl-2-methylpyrimidine diphosphate + 4-Methyl-5-(2-phosphooxyethyl)thiazole <=> Diphosphate + Thiamin monophosphate (R03223, EC 2.5.1.3). Catalysed by thiamine-phosphate pyrophosphorylase: thiE.
  Menaquinone => Menaquinol. Menaquinone + H+ + NADH <=> Menaquinol + NAD+ (R02964, EC 1.6.5.2). Catalysed by NAD(P)H dehydrogenase (quinone): mdaB; NAD(P)H dehydrogenase (quinone): MS0142.
  NAD+ => NADP+. ATP + NAD+ <=> ADP + NADP+ (R00104, EC 2.7.1.23). Catalysed by NAD+ kinase: MS0742.
  Dihydrofolate <=> Folate. Dihydrofolate + NAD+ <=> Folate + NADH + H+ (R02235, EC 1.5.1.3). Catalysed by dihydrofolate reductase: folA.
  Folate => Tetrahydrofolate. Tetrahydrofolate + 2 NAD+ <=> Folate + 2 NADH + 2 H+ (R00937, EC 1.5.1.3). Catalysed by dihydrofolate reductase: folA.
  Tetrahydrofolate <=> THF-L-glutamate. ATP + Tetrahydrofolate + L-Glutamate <=> ADP + Orthophosphate + THF-L-glutamate (R00942, EC 6.3.2.17). Catalysed by dihydrofolate synthase / folylpolyglutamate synthase: folC.
  Folate => Tetrahydrofolate. Tetrahydrofolate + 2 NADP+ <=> Folate + 2 NADPH + 2 H+ (R00940, EC 1.5.1.3). Catalysed by dihydrofolate reductase: folA.
  Dihydrofolate <=> Folate. Dihydrofolate + NADP+ <=> Folate + NADPH + H+ (R02236, EC 1.5.1.3). Catalysed by dihydrofolate reductase: folA.
  4-Amino-5-hydroxymethyl-2-methylpyrimidine => 4-Amino-2-methyl-5-(phosphooxymethyl)pyrimidine. ATP + 4-Amino-5-hydroxymethyl-2-methylpyrimidine <=> ADP + 4-Amino-2-methyl-5-(phosphooxymethyl)pyrimidine (R03471, EC 2.7.1.49). Catalysed by hydroxymethylpyrimidine/phosphomethylpyrimidine kinase: thiD.
  Enzyme N6-(dihydrolipoyl)lysine <=> Enzyme N6-(lipoyl)lysine. Enzyme N6-(dihydrolipoyl)lysine + NAD+ <=> Enzyme N6-(lipoyl)lysine + NADH + H+ (R07618, EC 1.8.1.4). Catalysed by dihydrolipoyl dehydrogenase: lpd (MS1334).
  Pyridoxal <=> Pyridoxal phosphate. ATP + Pyridoxal <=> ADP + Pyridoxal phosphate (R00174, EC 2.7.1.35). Catalysed by pyridoxine kinase: pdxK (MS0805).
  L-Methionine => S-Adenosyl-L-methionine. Orthophosphate + Diphosphate + S-Adenosyl-L-methionine <=> ATP + L-Methionine + H2O (R00177, EC 2.5.1.6). Catalysed by S-adenosylmethionine synthetase: metK (MS0669).
  Nicotinate => Nicotinate D-ribonucleotide. Nicotinate D-ribonucleotide + Diphosphate + ADP + Orthophosphate <=> Nicotinate + 5-Phospho-alpha-D-ribose 1-diphosphate + ATP + H2O + H+ (R01724, EC 6.3.4.21). Catalysed by nicotinate phosphoribosyltransferase: pncB (MS1889).
  Pyridoxine <=> Pyridoxine phosphate. ATP + Pyridoxine <=> ADP + Pyridoxine phosphate (R01909, EC 2.7.1.35). Catalysed by pyridoxine kinase: pdxK.
  L-Cysteine => [Enzyme]-S-sulfanylcysteine. [Enzyme]-cysteine + L-Cysteine <=> [Enzyme]-S-sulfanylcysteine + L-Alanine (R07460, EC 2.8.1.7). Catalysed by cysteine desulfurase: nifS (MS1726).
  Octanoic acid => [Lipoyl-carrier protein E2]-N6-octanoyl-L-lysine. ATP + Octanoic acid + Lipoyl-carrier protein E2 <=> [Lipoyl-carrier protein E2]-N6-octanoyl-L-lysine + AMP + Diphosphate (R12429, EC 6.3.1.20). Catalysed by lipoate---protein ligase: lplA (MS1058).
  7,8-Dihydrobiopterin => Tetrahydrobiopterin. Tetrahydrobiopterin + NADP+ <=> 7,8-Dihydrobiopterin + NADPH + H+ (R11765, EC 1.5.1.3). Catalysed by dihydrofolate reductase: folA.
  THF-polyglutamate <=> THF-polyglutamate. ATP + THF-polyglutamate(n) + L-Glutamate <=> ADP + Orthophosphate + THF-polyglutamate(n+1) (R04241, EC 6.3.2.17). Catalysed by dihydrofolate synthase / folylpolyglutamate synthase: folC.

The pathway described above: Biosynthesis of cofactors - Mannheimia succiniciproducens
KEGG pathway msu01240
Class: Pathway map

[Modules complete in this genome]
  Riboflavin biosynthesis, plants and bacteria, GTP => riboflavin/FMN/FAD (M00125)
  Tetrahydrofolate biosynthesis, GTP => THF (M00126)
  Adenine ribonucleotide biosynthesis, IMP => ADP,ATP (M00049)
  Pyrimidine ribonucleotide biosynthesis, UMP => UDP/UTP,CDP/CTP (M00052)
  Coenzyme A biosynthesis, pantothenate => CoA (M00120)
  Heme biosynthesis, plants and bacteria, glutamate => heme (M00121)
  Siroheme biosynthesis, glutamyl-tRNA => siroheme (M00846)
  Lipoic acid biosynthesis, plants and bacteria, octanoyl-ACP => dihydrolipoyl-E2/H (M00881)
  Molybdenum cofactor biosynthesis, GTP => molybdenum cofactor (M00880)
